Cardiolipin Biosynthesis CL(18:0/18:2(9Z,12Z)/22:5(4Z,7Z,10Z,13Z,16Z)/20:5(5Z,8Z,11Z,14Z,17Z)) (SMP0650678)

Organism: Rattus norvegicus
Category: Metabolite Pathway / Metabolic

Description:
Cardiolipin (CL) is an important component of the inner mitochondrial membrane where it constitutes about 20% of the total lipid composition. It is essential for the optimal function of numerous enzymes that are involved in mitochondrial energy metabolism (Wikipedia). Cardiolipin biosynthesis occurs mainly in the mitochondria, but there also exists an alternative synthesis route for CDP-diacylglycerol that takes place in the endoplasmic reticulum. This second route may supplement this pathway. All membrane-localized enzymes are coloured dark green in the image. First, dihydroxyacetone phosphate (or glycerone phosphate) from glycolysis is used by the cytosolic enzyme glycerol-3-phosphate dehydrogenase [NAD(+)] to synthesize sn-glycerol 3-phosphate. Second, the mitochondrial outer membrane enzyme glycerol-3-phosphate acyltransferase esterifies an acyl-group to the sn-1 position of sn-glycerol 3-phosphate to form 1-acyl-sn-glycerol 3-phosphate (lysophosphatidic acid or LPA). Third, the enzyme 1-acyl-sn-glycerol-3-phosphate acyltransferase converts LPA into phosphatidic acid (PA or 1,2-diacyl-sn-glycerol 3-phosphate) by esterifying an acyl-group to the sn-2 position of the glycerol backbone. PA is then transferred to the inner mitochondrial membrane to continue cardiolipin synthesis. Fourth, magnesium-dependent phosphatidate cytidylyltransferase catalyzes the conversion of PA into CDP-diacylglycerol. Fifth, CDP-diacylglycerol--glycerol-3-phosphate 3-phosphatidyltransferase synthesizes phosphatidylglycerophosphate (PGP). Sixth, phosphatidylglycerophosphatase and protein-tyrosine phosphatase dephosphorylates PGP to form phosphatidylglycerol (PG). Last, cardiolipin synthase catalyzes the synthesis of cardiolipin by transferring a phosphatidyl group from a second CDP-diacylglycerol to PG. It requires a divalent metal cation cofactor.

References:
PMID 15057822, PMID 22673903, PMID 15489334, PMID 15632090